One subsystem of Clostridium_innocuum_HFG2 (aitorres2/Analysis-of-Metabolic-Interactions-in-a-Synthetic-Consortium-Including-Butyrogenic-Gut-Microbes), a genome-scale metabolic model of [Clostridium] innocuum: 35 reactions and 9 genes.

1. Acetyl-CoA:carbon-dioxide ligase (ADP-forming), EC 6.4.1.2
   ATP + Acetyl-CoA + H2CO3 -> Phosphate + H+ + ADP + Malonyl-CoA  (cytosol)
   Genes: (contig_46_46419_45076 or contig_46_44088_43270) and contig_46_45038_44202
   KEGG R00742; MetaNetX MNXR95219

2. Malonyl-CoA:[acyl-carrier-protein] S-malonyltransferase, EC 2.3.1.85, 2.3.1.86
   Malonyl-CoA + ACP -> CoA + Malonyl-acyl-carrierprotein-  (cytosol)
   Genes: contig_8_70852_70085 or contig_46_40197_39343
   KEGG R01626; MetaNetX MNXR101421

3. Octanoyl-[acyl-carrier protein]:malonyl-[acyl-carrier-protein] C-acyltransferase (decarboxylating), EC 2.3.1.179, 2.3.1.41
   H+ + Octanoyl-ACP + Malonyl-acyl-carrierprotein- -> CO2 + 3-oxodecanoyl-acp + ACP  (cytosol)
   Genes: contig_8_70852_70085 or contig_46_38534_37311 or contig_46_43280_42312
   KEGG R04960; MetaNetX MNXR109251

4. (3R)-3-Hydroxydecanoyl-[acyl-carrier-protein]:NADP+ oxidoreductase, EC 2.3.1.85, 2.3.1.86
   H+ + NADPH + 3-oxodecanoyl-acp -> NADP + (R)-3-Hydroxydecanoyl-[acyl-carrier protein]  (cytosol)
   Genes: contig_8_70852_70085
   KEGG R04534; MetaNetX MNXR94941

5. (3R)-3-Hydroxybutanoyl-[acyl-carrier-protein] hydro-lyase, EC 2.3.1.85, 2.3.1.86
   (R)-3-Hydroxydecanoyl-[acyl-carrier protein] <-> H2O + (2E)-Decenoyl-[acp]  (cytosol)
   Genes: contig_8_70852_70085
   KEGG R04535; MetaNetX MNXR94876

6. Decanoyl-[acyl-carrier protein]:malonyl-CoA C-acyltransferase(decarboxylating, oxoacyl- and enoyl-reducing), EC 1.3.1.9
   H+ + NADH + (2E)-Decenoyl-[acp] -> NAD + Decanoyl-ACP  (cytosol)
   Genes: contig_8_70852_70085 or contig_46_42295_41393
   KEGG R04961; MetaNetX MNXR109252

7. Decanoyl-[acyl-carrier protein]:malonyl-[acyl-carrier-protein] C-acyltransferase (decarboxylating), EC 2.3.1.179, 2.3.1.41
   H+ + Decanoyl-ACP + Malonyl-acyl-carrierprotein- -> CO2 + 3-oxododecanoyl-acp + ACP  (cytosol)
   Genes: contig_8_70852_70085 or contig_46_38534_37311 or contig_46_43280_42312
   KEGG R04963; MetaNetX MNXR109254

8. (3R)-3-Hydroxydodecanoyl-[acyl-carrier-protein]:NADP+ oxidoreductase, EC 2.3.1.85, 2.3.1.86
   NADP + D-3-Hydroxydodecanoyl-[acp] <-> H+ + NADPH + 3-oxododecanoyl-acp  (cytosol)
   Genes: contig_8_70852_70085
   KEGG R04964; MetaNetX MNXR94942

9. acetyl-CoA:[acyl-carrier-protein] S-acetyltransferase, EC 2.3.1.180
   Acetyl-CoA + ACP <-> CoA + Acetyl-ACP  (cytosol)
   Genes: contig_46_43265_42309 or contig_8_70852_70085
   KEGG R01624; MetaNetX MNXR95376

10. Acyl-[acyl-carrier-protein]:malonyl-[acyl-carrier-protein] C-acyltransferase (decarboxylating), EC 2.3.1.179, 2.3.1.41
   H+ + Malonyl-acyl-carrierprotein- + Acetyl-ACP -> CO2 + Acetoacetyl-ACP + ACP  (cytosol)
   Genes: contig_8_70852_70085 or contig_46_38534_37311 or contig_46_43280_42312
   KEGG R04355; MetaNetX MNXR100912

11. (3R)-3-Hydroxybutanoyl-[acyl-carrier protein]:NADP+ oxidoreductase, EC 2.3.1.85, 2.3.1.86
   NADP + (R)-3-Hydroxybutanoyl-[acyl-carrier protein] <-> H+ + NADPH + Acetoacetyl-ACP  (cytosol)
   Genes: contig_8_70852_70085
   KEGG R04533; MetaNetX MNXR94951

12. Decanoyl-[acyl-carrier protein]:malonyl-CoA C-acyltransferase(decarboxylating, oxoacyl- and enoyl-reducing and thioester-hydrolysing), EC 2.3.1.86, 2.3.1.85
   H+ + NADPH + (2E)-Decenoyl-[acp] -> NADP + Decanoyl-ACP  (cytosol)
   Genes: contig_8_70852_70085
   KEGG R04962; MetaNetX MNXR109253

13. Tetradecanoyl-[acyl-carrier protein]:malonyl-[acyl-carrier-protein] C-acyltransferase (decarboxylating), EC 2.3.1.179, 2.3.1.41
   H+ + Myristoyl-ACP + Malonyl-acyl-carrierprotein- -> CO2 + 3-oxohexadecanoyl-acp + ACP  (cytosol)
   Genes: contig_8_70852_70085 or contig_46_38534_37311 or contig_46_43280_42312
   KEGG R04968; MetaNetX MNXR109257

14. (3R)-3-Hydroxypalmitoyl-[acyl-carrier-protein]:NADP+ oxidoreductase, EC 2.3.1.85, 2.3.1.86
   NADP + R-3-hydroxypalmitoyl-acyl-carrierprotein- <-> H+ + NADPH + 3-oxohexadecanoyl-acp  (cytosol)
   Genes: contig_8_70852_70085
   KEGG R04543; MetaNetX MNXR94946

15. dodecanoyl-[acyl-carrier-protein]:malonyl-[acyl-carrier-protein] C-acyltransferase (decarboxylating), EC 2.3.1.179, 2.3.1.41
   H+ + Dodecanoyl-ACP + Malonyl-acyl-carrierprotein- -> CO2 + 3-oxotetradecanoyl-acp + ACP  (cytosol)
   Genes: contig_8_70852_70085 or contig_46_38534_37311 or contig_46_43280_42312
   KEGG R04726; MetaNetX MNXR109082

16. (3R)-3-Hydroxytetradecanoyl-[acyl-carrier-protein]:NADP+ oxidoreductase, EC 2.3.1.85, 2.3.1.86
   NADP + HMA <-> H+ + NADPH + 3-oxotetradecanoyl-acp  (cytosol)
   Genes: contig_8_70852_70085
   KEGG R04566; MetaNetX MNXR94944

17. butyryl-[acyl-carrier protein]:malonyl-[acyl-carrier-protein] C-acyltransferase (decarboxylating), EC 2.3.1.179, 2.3.1.41
   H+ + Butyryl-ACP + Malonyl-acyl-carrierprotein- -> CO2 + 3-Oxohexanoyl-[acp] + ACP  (cytosol)
   Genes: contig_8_70852_70085 or contig_46_38534_37311 or contig_46_43280_42312
   KEGG R04952; MetaNetX MNXR109245

18. (3R)-3-Hydroxyhexanoyl-[acyl-carrier-protein]:NADP+ oxidoreductase, EC 2.3.1.85, 2.3.1.86
   NADP + D-3-Hydroxyhexanoyl-[acp] <-> H+ + NADPH + 3-Oxohexanoyl-[acp]  (cytosol)
   Genes: contig_8_70852_70085
   KEGG R04953; MetaNetX MNXR94952

19. hexanoyl-[acyl-carrier protein]:malonyl-[acyl-carrier-protein] C-acyltransferase (decarboxylating), EC 2.3.1.179, 2.3.1.41
   H+ + Hexanoyl-ACP + Malonyl-acyl-carrierprotein- -> CO2 + 3-oxooctanoyl-acp + ACP  (cytosol)
   Genes: contig_8_70852_70085 or contig_46_38534_37311 or contig_46_43280_42312
   KEGG R04957; MetaNetX MNXR109248

20. (3R)-3-Hydroxyoctanoyl-[acyl-carrier-protein]:NADP+ oxidoreductase, EC 2.3.1.85, 2.3.1.86
   NADP + (R)-3-Hydroxyoctanoyl-[acyl-carrier protein] <-> H+ + NADPH + 3-oxooctanoyl-acp  (cytosol)
   Genes: contig_8_70852_70085
   KEGG R04536; MetaNetX MNXR94953

21. Butyryl-[acyl-carrier protein]:malonyl-CoA C-acyltransferase(decarboxylating, oxoacyl- and enoyl-reducing), EC 1.3.1.9
   H+ + NADH + But-2-enoyl-[acyl-carrier protein] -> NAD + Butyryl-ACP  (cytosol)
   Genes: contig_8_70852_70085 or contig_46_42295_41393
   KEGG R04429; MetaNetX MNXR108883

22. Dodecanoyl-[acyl-carrier protein]:malonyl-CoA C-acyltransferase(decarboxylating, oxoacyl- and enoyl-reducing), EC 1.3.1.9
   H+ + NADH + (2E)-Dodecenoyl-[acp] -> NAD + Dodecanoyl-ACP  (cytosol)
   Genes: contig_8_70852_70085 or contig_46_42295_41393
   KEGG R04724; MetaNetX MNXR109080

23. (3R)-3-Hydroxybutanoyl-[acyl-carrier-protein] hydro-lyase, EC 2.3.1.85, 2.3.1.86
   D-3-Hydroxyhexanoyl-[acp] <-> H2O + (2E)-Hexenoyl-[acp]  (cytosol)
   Genes: contig_8_70852_70085
   KEGG R04954; MetaNetX MNXR94887

24. Hexanoyl-[acyl-carrier protein]:malonyl-CoA C-acyltransferase(decarboxylating, oxoacyl- and enoyl-reducing), EC 1.3.1.9
   H+ + NADH + (2E)-Hexenoyl-[acp] -> NAD + Hexanoyl-ACP  (cytosol)
   Genes: contig_8_70852_70085 or contig_46_42295_41393
   KEGG R04955; MetaNetX MNXR109246

25. Hexanoyl-[acyl-carrier protein]:oxoacyl- and enoyl-reducing and thioester-hydrolysing), EC 2.3.1.86, 2.3.1.85
   H+ + NADPH + (2E)-Hexenoyl-[acp] -> NADP + Hexanoyl-ACP  (cytosol)
   Genes: contig_8_70852_70085
   KEGG R04956; MetaNetX MNXR109247

26. (3R)-3-Hydroxypalmitoyl-[acyl-carrier-protein] hydro-lyase, EC 2.3.1.85, 2.3.1.86
   R-3-hydroxypalmitoyl-acyl-carrierprotein- <-> H2O + (2E)-Hexadecenoyl-[acp]  (cytosol)
   Genes: contig_8_70852_70085
   KEGG R04544; MetaNetX MNXR94881

27. Hexadecanoyl-[acyl-carrier protein]:malonyl-CoA C-acyltransferase(decarboxylating, oxoacyl- and enoyl-reducing), EC 1.3.1.9
   H+ + NADH + (2E)-Hexadecenoyl-[acp] -> NAD + hexadecanoyl-acp  (cytosol)
   Genes: contig_8_70852_70085 or contig_46_42295_41393
   KEGG R04969; MetaNetX MNXR109258

28. Hexadecanoyl-[acyl-carrier protein:malonyl-CoA C-acyltransferase(decarboxylating, oxoacyl- and enoyl-reducing and thioester-hydrolysing), EC 2.3.1.86, 2.3.1.85
   H+ + NADPH + (2E)-Hexadecenoyl-[acp] -> NADP + hexadecanoyl-acp  (cytosol)
   Genes: contig_8_70852_70085
   KEGG R04970; MetaNetX MNXR109259

29. (3R)-3-Hydroxybutanoyl-[acyl-carrier-protein] hydro-lyase, EC 2.3.1.85, 2.3.1.86
   (R)-3-Hydroxyoctanoyl-[acyl-carrier protein] -> H2O + (2E)-Octenoyl-[acp]  (cytosol)
   Genes: contig_8_70852_70085
   KEGG R04537; MetaNetX MNXR94888

30. Octanoyl-[acyl-carrier protein]:malonyl-CoA C-acyltransferase(decarboxylating, oxoacyl- and enoyl-reducing), EC 1.3.1.9
   H+ + NADH + (2E)-Octenoyl-[acp] -> NAD + Octanoyl-ACP  (cytosol)
   Genes: contig_8_70852_70085 or contig_46_42295_41393
   KEGG R04958; MetaNetX MNXR109249

31. Octanoyl-[acyl-carrier protein]:malonyl-CoA C-acyltransferase(decarboxylating, oxoacyl- and enoyl-reducing and thioester-hydrolysing), EC 2.3.1.86, 2.3.1.85
   H+ + NADPH + (2E)-Octenoyl-[acp] -> NADP + Octanoyl-ACP  (cytosol)
   Genes: contig_8_70852_70085
   KEGG R04959; MetaNetX MNXR109250

32. (3R)-3-Hydroxypalmitoyl-[acyl-carrier-protein] hydro-lyase, EC 2.3.1.85, 2.3.1.86
   HMA <-> H2O + (2E)-Tetradecenoyl-[acp]  (cytosol)
   Genes: contig_8_70852_70085
   KEGG R04568; MetaNetX MNXR94879

33. Tetradecanoyl-[acyl-carrier protein]:malonyl-CoA C-acyltransferase(decarboxylating, oxoacyl- and enoyl-reducing), EC 1.3.1.9
   H+ + NADH + (2E)-Tetradecenoyl-[acp] -> NAD + Myristoyl-ACP  (cytosol)
   Genes: contig_8_70852_70085 or contig_46_42295_41393
   KEGG R04966; MetaNetX MNXR109255

34. Tetradecanoyl-[acyl-carrier protein]:malonyl-CoA C-acyltransferase(decarboxylating, oxoacyl- and enoyl-reducing and thioester-hydrolysing), EC 2.3.1.86, 2.3.1.85
   H+ + NADPH + (2E)-Tetradecenoyl-[acp] -> NADP + Myristoyl-ACP  (cytosol)
   Genes: contig_8_70852_70085
   KEGG R04967; MetaNetX MNXR109256

35. Dodecanoyl-[acyl-carrier protein]: malonyl-CoA C-acyltransferase(decarboxylating, oxoacyl- and enoyl-reducing and thioester-hydrolysing), EC 2.3.1.86, 2.3.1.85
   H+ + NADPH + (2E)-Dodecenoyl-[acp] -> NADP + Dodecanoyl-ACP  (cytosol)
   Genes: contig_8_70852_70085
   KEGG R04725; MetaNetX MNXR109081

Genes: contig_46_46419_45076, contig_46_44088_43270, contig_46_45038_44202, contig_8_70852_70085, contig_46_42295_41393, contig_46_38534_37311, contig_46_43280_42312, contig_46_43265_42309, contig_46_40197_39343

Subsystem: fatty acid biosynthesis initiation (type I)